Path2Models BMID000000140485: Galactose metabolism
Organism: Atopobium parvulum (strain ATCC 33793 / DSM 20469 / JCM 10300 / VPI 0546)
21 reactions and 27 genes.
The model assigns no subsystems; reactions are grouped by the KEGG pathway of their KEGG reaction, so a group may be only a fragment of its pathway. Arrows are two-way because the pipeline did not curate directions.

1. alpha-D-Glucose 1-phosphate 1,6-phosphomutase (MNXR34277_i), EC 5.4.2.10, 5.4.2.2, 5.4.2.5, 5.4.2.6, 5.4.2.8
   alpha-D-glucose 6-phosphate(2-) <=> alpha-D-glucose 1-phosphate(2-)  (intracellular)
   Genes: APAR_RS05205 or MetaCyc_GH57_1047_MONOMER or MetaCyc_GH57_1338_MONOMER

2. UTP:alpha-D-glucose-1-phosphate uridylyltransferase (MNXR37123_i), EC 2.7.7.9
   H(+) + diphosphate(3-) + UDP-D-glucose(2-) <=> H(+) + UTP (3-) + alpha-D-glucose 1-phosphate(2-)  (intracellular)
   Genes: APAR_RS06635

3. UDP-glucose:alpha-D-galactose-1-phosphate uridylyltransferase (MNXR56013_i), EC 2.7.7.12
   alpha-D-galactose 1-phosphate(2-) + UDP-D-glucose(2-) <=> alpha-D-glucose 1-phosphate(2-) + UDP-alpha-D-galactose  (intracellular)
   Genes: APAR_RS04210 or MetaCyc_GH57_847_MONOMER

4. UDP-glucose 4-epimerase (MNXR55998_i), EC 5.1.3.2
   UDP-D-glucose(2-) <=> UDP-alpha-D-galactose  (intracellular)
   Genes: galE or MetaCyc_GH57_357_MONOMER

5. UTP:alpha-D-galactose-1-phosphate uridylyltransferase (MNXR55540_i), EC 2.7.7.10
   H(+) + diphosphate(3-) + UDP-alpha-D-galactose <=> H(+) + UTP (3-) + alpha-D-galactose 1-phosphate(2-)  (intracellular)
   Genes: APAR_RS04210

6. ATP:D-galactose 1-phosphotransferase (MNXR32659_i), EC 2.7.1.6
   H(+) + alpha-D-galactose 1-phosphate(2-) + ADP <=> ATP + D-galactopyranose  (intracellular)
   Genes: APAR_RS04205

7. Lactose galactohydrolase (MNXR35625_i), EC 3.2.1.108, 3.2.1.23
   H2O + lactose <=> D-galactopyranose + alpha-D-glucose  (intracellular)
   Genes: APAR_RS00535

8. ATP:alpha-D-glucose 6-phosphotransferase (MNXR14890_i), EC 2.7.1.1, 2.7.1.2
   H(+) + alpha-D-glucose 6-phosphate(2-) + ADP <=> ATP + alpha-D-glucose  (intracellular)
   Genes: APAR_RS01655 or APAR_RS04775

9. alpha-D-Glucose 6-phosphate phosphohydrolase (MNXR14892_i), EC 3.1.3.9
   H2O + alpha-D-glucose 6-phosphate(2-) <=> phosphate + alpha-D-glucose  (intracellular)
   Genes: APAR_RS01655 or APAR_RS04775

10. Galactan galactohydrolase (MNXR59222_i), EC 3.2.1.23
   H2O + galactan <=> galactan + D-galactopyranose  (intracellular)
   Genes: APAR_RS00535

11. UTP:D-Tagatose 6-phosphate 1-phosphotransferase (MNXR59464_i), EC 2.7.1.11
   2 H(+) + D-tagatose 1,6-bisphosphate + UDP <=> UTP (3-) + D-tagatofuranose 6-phosphate(2-)  (intracellular)
   Genes: APAR_RS01845 or APAR_RS01850 or APAR_RS05480

12. ATP:D-tagatose-6-phosphate 1-phosphotransferase (MNXR4173_i), EC 2.7.1.11, 2.7.1.144, 2.7.1.145, 2.7.1.56
   H(+) + D-tagatose 1,6-bisphosphate + ADP <=> ATP + D-tagatofuranose 6-phosphate(2-)  (intracellular)
   Genes: APAR_RS05480 or APAR_RS01845 or APAR_RS01850

13. CTP:D-Tagatose 6-phosphate 1-phosphotransferase (MNXR59463_i), EC 2.7.1.11
   2 H(+) + D-tagatose 1,6-bisphosphate + CDP <=> CTP(3-) + D-tagatofuranose 6-phosphate(2-)  (intracellular)
   Genes: APAR_RS01845 or APAR_RS01850 or APAR_RS05480

14. ITP:D-Tagatose 6-phosphate 1-phosphotransferase (MNXR59465_i), EC 2.7.1.11
   2 H(+) + D-tagatose 1,6-bisphosphate + IDP <=> ITP(3-) + D-tagatofuranose 6-phosphate(2-)  (intracellular)
   Genes: APAR_RS01845 or APAR_RS01850 or APAR_RS05480

15. D-Galactose 6-phosphate ketol-isomerase (MNXR55526_i), EC 5.3.1.26
   D-tagatofuranose 6-phosphate(2-) <=> D-galactose 6-phosphate  (intracellular)
   Genes: MetaCyc_GH57_1353_MONOMER

16. UDP-D-galactopyranose furanomutase (MNXR55999_i), EC 5.4.99.9
   UDP-alpha-D-galactose <=> UDP-alpha-D-galactofuranose  (intracellular)
   Genes: MetaCyc_GH57_669_MONOMER

17. Protein-N(pai)-phosphohistidine:sugar N(pai)-phosphotransferase (MNXR16200_i), EC 2.7.1.69
   2 H(+) + galactitol 1-phosphate + Protein histidine <=> galactitol + Protein N(pi)-phospho-L-histidine  (intracellular)
   Genes: APAR_RS00800 or APAR_RS00805 or APAR_RS00815

18. Protein-N(pai)-phosphohistidine:N-Acetyl-D-galactosamine N(pai)-phosphotransferase (MNXR60756_i), EC 2.7.1.69
   2 H(+) + Protein histidine + N-acetyl-D-galactosamine 6-phosphate <=> N-acetyl-D-galactosamine + Protein N(pi)-phospho-L-histidine  (intracellular)
   Genes: APAR_RS05455 or APAR_RS05460 or agaV or APAR_RS05475 or APAR_RS06750

19. Protein-N(pai)-phosphohistidine:D-Galactosamine N(pai)-phosphotransferase (MNXR60757_i), EC 2.7.1.69
   2 H(+) + D-galactosamine 6-phosphate + Protein histidine <=> Protein N(pi)-phospho-L-histidine + D-Chondrosamine  (intracellular)
   Genes: APAR_RS05475 or APAR_RS06750

20. D-tagatose 1,6-bisphosphate D-glyceraldehyde-3-phosphate-lyase (glycerone-phosphate-forming) (MNXR5031_i), EC 4.1.2.40
   D-tagatose 1,6-bisphosphate <=> D-glyceraldehyde 3-phosphate + glycerone phosphate  (intracellular)
   Genes: APAR_RS05485

21. N-acetyl-D-galactosamine 6-phosphate amidohydrolase (MNXR59797_i), EC 3.5.1.25
   H2O + N-acetyl-D-galactosamine 6-phosphate <=> acetate + D-galactosamine 6-phosphate  (intracellular)
   Genes: MetaCyc_GH57_1096_MONOMER